One subsystem of Path2Models BMID000000142672, a genome-scale metabolic model of Sinorhizobium meliloti Rm41: 23 reactions and 30 genes.
The model assigns no subsystems; reactions are grouped by the KEGG pathway of their KEGG reaction, so a group may be only a fragment of its pathway. Arrows are two-way because the pipeline did not curate directions.

1. selenophosphate:L-seryl-tRNASec selenium transferase, EC 2.9.1.1
   H(+) + phosphate + L-selenocysteinyl-tRNA(Sec) <=> selenophosphate + L-seryl-tRNA(Sec)  (intracellular)
   Genes: BN406_05082
   KEGG R08219

2. L-serine:tRNASec ligase (AMP-forming), EC 6.1.1.11
   H(+) + ATP + L-serine + tRNA(Sec) <=> diphosphate(3-) + AMP + L-seryl-tRNA(Sec)  (intracellular)
   Genes: BN406_01263
   KEGG R08218

3. L-glutamate:tRNA(Glu) ligase (AMP-forming), EC 6.1.1.17, 6.1.1.24
   ATP + L-glutamate + tRNA(Glu) <=> diphosphate(3-) + AMP + L-glutamyl-tRNA(Glu)  (intracellular)
   Genes: BN406_02759
   KEGG R05578

4. Glu-tRNA(Gln):L-glutamine amido-ligase(ADP-forming), EC 6.3.5.7
   H2O + ATP + L-glutamine zwitterion + L-glutamyl-tRNA(Glu) <=> 2 H(+) + ADP + L-glutamate + Gln-tRNA(Gln) + phosphate  (intracellular)
   Genes: BN406_01044 or BN406_01045 or BN406_01047 or BN406_02949 or BN406_03336 or BN406_03769
   KEGG R03905

5. Asp-tRNA(Asn):L-glutamine amido-ligase (ADP-forming), EC 6.3.5.6
   H2O + ATP + L-glutamine zwitterion + L-aspartyl-tRNA(Asn) <=> 2 H(+) + ADP + L-glutamate + Asn-tRNA(Asn) + phosphate  (intracellular)
   Genes: BN406_01044 or BN406_01045 or BN406_01047 or BN406_02949 or BN406_03336 or BN406_03769
   KEGG R04212

6. L-Isoleucine:tRNA(Ile) ligase (AMP-forming), EC 6.1.1.5
   H(+) + diphosphate(3-) + AMP + L-isoleucyl-tRNA(Ile) <=> L-isoleucine zwitterion + ATP + tRNA(Ile)  (intracellular)
   Genes: BN406_00453
   KEGG R03656

7. L-Histidine:tRNA(His) ligase (AMP-forming), EC 6.1.1.21
   H(+) + diphosphate(3-) + AMP + L-histidyl-tRNA(His) <=> L-histidine zwitterion + ATP + tRNA(His)  (intracellular)
   Genes: BN406_00443
   KEGG R03655

8. L-Phenylalanine:tRNA(Ala) ligase (AMP-forming), EC 6.1.1.20
   H(+) + diphosphate(3-) + AMP + L-phenylalanyl-tRNA(Phe) <=> ATP + tRNA(Phe) + L-phenylalanine  (intracellular)
   Genes: BN406_03417 or BN406_03418
   KEGG R03660

9. L-Arginine:tRNA(Arg) ligase (AMP-forming), EC 6.1.1.19
   2 H(+) + diphosphate(3-) + AMP + Arg-tRNA(Arg) <=> ATP + L-argininium(1+) + tRNA(Arg)  (intracellular)
   Genes: BN406_01254
   KEGG R03646

10. L-Cysteine:tRNA(Cys) ligase (AMP-forming), EC 6.1.1.16
   H(+) + ATP + L-cysteine zwitterion + tRNA(Cys) <=> diphosphate(3-) + AMP + L-cysteinyl-tRNA(Cys)  (intracellular)
   Genes: BN406_00847
   KEGG R03650

11. glycine:tRNA(Gly) ligase (AMP-forming), EC 6.1.1.14
   H(+) + diphosphate(3-) + AMP + glycyl-tRNA(Gly) <=> glycine + ATP + tRNA(Gly)  (intracellular)
   Genes: BN406_00505 or BN406_00509
   KEGG R03654

12. L-Aspartate:tRNA(Asp) ligase (AMP-forming), EC 6.1.1.12, 6.1.1.23
   ATP + L-aspartate(1-) + tRNA(Asp) <=> diphosphate(3-) + AMP + L-aspartyl-tRNA(Asn)  (intracellular)
   Genes: BN406_00929
   KEGG R05577

13. L-Serine:tRNA(Ser) ligase (AMP-forming), EC 6.1.1.11
   H(+) + diphosphate(3-) + AMP + L-seryl-tRNA(Ser) <=> ATP + L-serine + tRNA(Ser)  (intracellular)
   Genes: BN406_01263
   KEGG R03662

14. L-Methionine:tRNAMet ligase (AMP-forming), EC 6.1.1.10
   H(+) + diphosphate(3-) + AMP + Met-tRNA(Met) <=> ATP + L-methionine zwitterion + tRNA(Met)  (intracellular)
   Genes: BN406_01337
   KEGG R03659

15. L-Valine:tRNAVal ligase (AMP-forming), EC 6.1.1.9
   H(+) + diphosphate(3-) + AMP + L-valyl-tRNA(Val) <=> L-valine zwitterion + ATP + tRNA(Val)  (intracellular)
   Genes: BN406_01247
   KEGG R03665

16. L-Alanine:tRNA(Ala) ligase (AMP-forming), EC 6.1.1.7
   H(+) + diphosphate(3-) + AMP + Ala-tRNA(Ala) <=> ATP + L-alanine zwitterion + tRNA(Ala)  (intracellular)
   Genes: BN406_01531
   KEGG R03038

17. L-Lysine:tRNALys ligase (AMP-forming), EC 6.1.1.6
   H(+) + ATP + L-lysinium(1+) + MNXM95609 <=> diphosphate(3-) + AMP + L-lysyl-tRNA(Lys)  (intracellular)
   Genes: BN406_02760 or BN406_03408
   KEGG R03658

18. L-Leucine:tRNA(Leu) ligase (AMP-forming), EC 6.1.1.4
   H(+) + diphosphate(3-) + AMP + Leu-tRNA(Leu) <=> L-leucine zwitterion + ATP + tRNA(Leu)  (intracellular)
   Genes: BN406_03126
   KEGG R03657

19. L-Threonine:tRNA(Thr) ligase (AMP-forming), EC 6.1.1.3
   H(+) + diphosphate(3-) + AMP + L-threonyl-tRNA(Thr) <=> L-threonine zwitterion + ATP + tRNA(Thr)  (intracellular)
   Genes: BN406_01157
   KEGG R03663

20. L-Tryptophan -tRNA(Trp) ligase (AMP-forming), EC 6.1.1.2
   H(+) + diphosphate(3-) + AMP + L-tryptophyl-tRNA(Trp) <=> ATP + tRNA(Trp) + L-tryptophan zwitterion  (intracellular)
   Genes: BN406_00032
   KEGG R03664

21. L-Tyrosine:tRNA(Tyr) ligase (AMP-forming), EC 6.1.1.1
   H(+) + diphosphate(3-) + AMP + L-tyrosyl-tRNA(Tyr) <=> ATP + L-tyrosine zwitterion + tRNA(Tyr)  (intracellular)
   Genes: BN406_01481
   KEGG R02918

22. L-proline:tRNA(Pro) ligase (AMP-forming), EC 6.1.1.15
   H(+) + diphosphate(3-) + AMP + L-prolyl-tRNA(Pro) <=> L-proline + ATP + tRNA(Pro)  (intracellular)
   Genes: BN406_01020
   KEGG R03661

23. 10-Formyltetrahydrofolate:L-methionyl-tRNA N-formyltransferase, EC 2.1.2.9
   (6S)-5,6,7,8-tetrahydrofolate + N-formylmethionyl-tRNA(fMet) <=> 10-formyltetrahydrofolate(2-) + Met-tRNA(Met)  (intracellular)
   Genes: BN406_00053 or BN406_05914
   KEGG R03940

Subsystem: Aminoacyl-tRNA biosynthesis